# Metabolic pathways - Enterobacter cloacae GGT036 (part 4 of 10)
KEGG pathway eclg01100
Organism: Enterobacter cloacae GGT036 (Prokaryotes > Bacteria > Enterobacteria > Enterobacter)
The steps and any description are KEGG's general ones. This genome's genes are matched to them by orthology.

[Pyridoxal phosphate biosynthesis, erythrose-4P => pyridoxal-P (module M00124, complete in this genome)]
Step 1: D-Erythrose 4-phosphate <=> 4-Phospho-D-erythronate. D-Erythrose 4-phosphate + NAD+ + H2O <=> 4-Phospho-D-erythronate + NADH + H+ (R01825, EC 1.2.1.72). Catalysed by D-erythrose 4-phosphate dehydrogenase: EC036_36450.
Step 2: 4-Phospho-D-erythronate <=> 2-Oxo-3-hydroxy-4-phosphobutanoate. 4-Phospho-D-erythronate + NAD+ <=> 2-Oxo-3-hydroxy-4-phosphobutanoate + NADH + H+ (R04210, EC 1.1.1.290). Catalysed by erythronate-4-phosphate dehydrogenase: EC036_31560.
Step 3: 2-Oxo-3-hydroxy-4-phosphobutanoate <=> O-Phospho-4-hydroxy-L-threonine. O-Phospho-4-hydroxy-L-threonine + 2-Oxoglutarate <=> 2-Oxo-3-hydroxy-4-phosphobutanoate + L-Glutamate (R05085, EC 2.6.1.52). Catalysed by phosphoserine aminotransferase: EC036_14670.
Step 4: O-Phospho-4-hydroxy-L-threonine <=> 2-Amino-3-oxo-4-phosphonooxybutyrate. O-Phospho-4-hydroxy-L-threonine + NAD+ <=> 2-Amino-3-oxo-4-phosphonooxybutyrate + NADH + H+ (R05681, EC 1.1.1.262). Catalysed by 4-hydroxythreonine-4-phosphate dehydrogenase: EC036_06800.
Step 5: 2-Amino-3-oxo-4-phosphonooxybutyrate <=> 3-Amino-2-oxopropyl phosphate. 2-Amino-3-oxo-4-phosphonooxybutyrate <=> 3-Amino-2-oxopropyl phosphate + CO2 (R07406, EC 1.1.1.262). Catalysed by 4-hydroxythreonine-4-phosphate dehydrogenase: EC036_06800.
Step 6: 3-Amino-2-oxopropyl phosphate <=> Pyridoxine phosphate. 3-Amino-2-oxopropyl phosphate + 1-Deoxy-D-xylulose 5-phosphate <=> Pyridoxine phosphate + Orthophosphate + 2 H2O (R05838, EC 2.6.99.2). Catalysed by pyridoxine 5-phosphate synthase: EC036_33280.
Step 7: Pyridoxine phosphate <=> Pyridoxal phosphate. Pyridoxine phosphate + Oxygen <=> Hydrogen peroxide + Pyridoxal phosphate (R00278, EC 1.4.3.5). Catalysed by pyridoxamine 5'-phosphate oxidase: EC036_18690.

[UDP-MurNAc biosynthesis, Fru-6P => UDP-MurNAc (module M00995, complete in this genome)]
Step 1: D-Fructose 6-phosphate <=> D-Glucosamine 6-phosphate. L-Glutamine + D-Fructose 6-phosphate <=> L-Glutamate + D-Glucosamine 6-phosphate (R00768, EC 2.6.1.16). Catalysed by glutamine---fructose-6-phosphate transaminase (isomerizing): EC036_44540.
Step 2: D-Glucosamine 6-phosphate <=> alpha-D-Glucosamine 1-phosphate. alpha-D-Glucosamine 1-phosphate <=> D-Glucosamine 6-phosphate (R02060, EC 5.4.2.10). Catalysed by phosphoglucosamine mutase: EC036_39340.
Step 3: alpha-D-Glucosamine 1-phosphate <=> N-Acetyl-alpha-D-glucosamine 1-phosphate. Acetyl-CoA + alpha-D-Glucosamine 1-phosphate <=> CoA + N-Acetyl-alpha-D-glucosamine 1-phosphate (R05332, EC 2.3.1.157). Catalysed by bifunctional UDP-N-acetylglucosamine pyrophosphorylase / glucosamine-1-phosphate N-acetyltransferase: EC036_44530.
Step 4: N-Acetyl-alpha-D-glucosamine 1-phosphate <=> UDP-N-acetyl-alpha-D-glucosamine. UTP + N-Acetyl-alpha-D-glucosamine 1-phosphate <=> Diphosphate + UDP-N-acetyl-alpha-D-glucosamine (R00416, EC 2.7.7.23). Catalysed by bifunctional UDP-N-acetylglucosamine pyrophosphorylase / glucosamine-1-phosphate N-acetyltransferase: EC036_44530.
Step 5: UDP-N-acetyl-alpha-D-glucosamine <=> UDP-N-acetyl-3-(1-carboxyvinyl)-D-glucosamine. Phosphoenolpyruvate + UDP-N-acetyl-alpha-D-glucosamine <=> UDP-N-acetyl-3-(1-carboxyvinyl)-D-glucosamine + Orthophosphate (R00660, EC 2.5.1.7). Catalysed by UDP-N-acetylglucosamine 1-carboxyvinyltransferase: EC036_39490.
Step 6: UDP-N-acetyl-3-(1-carboxyvinyl)-D-glucosamine <=> UDP-N-acetylmuramate. UDP-N-acetylmuramate + NAD+ <=> UDP-N-acetyl-3-(1-carboxyvinyl)-D-glucosamine + NADH + H+ (R03191, EC 1.3.1.98). Catalysed by UDP-N-acetylmuramate dehydrogenase: EC036_42520. Alternatively: UDP-N-acetylmuramate + NADP+ <=> UDP-N-acetyl-3-(1-carboxyvinyl)-D-glucosamine + NADPH + H+ (R03192, EC 1.3.1.98). Catalysed by UDP-N-acetylmuramate dehydrogenase: EC036_42520.

[Tryptophan biosynthesis, chorismate => tryptophan (module M00023, complete in this genome)]
Step 1: Chorismate <=> Anthranilate. Chorismate + Ammonia <=> Anthranilate + Pyruvate + H2O (R00985, EC 4.1.3.27). Catalysed by anthranilate synthase component I: EC036_24430; anthranilate synthase/phosphoribosyltransferase: EC036_24440. Alternatively: Chorismate + L-Glutamine <=> Anthranilate + Pyruvate + L-Glutamate (R00986, EC 4.1.3.27). Catalysed by anthranilate synthase component I: EC036_24430; anthranilate synthase/phosphoribosyltransferase: EC036_24440.
Step 2: Anthranilate <=> N-(5-Phospho-D-ribosyl)anthranilate. N-(5-Phospho-D-ribosyl)anthranilate + Diphosphate <=> Anthranilate + 5-Phospho-alpha-D-ribose 1-diphosphate (R01073, EC 2.4.2.18). Catalysed by anthranilate synthase/phosphoribosyltransferase: EC036_24440.
Step 3: N-(5-Phospho-D-ribosyl)anthranilate <=> 1-(2-Carboxyphenylamino)-1-deoxy-D-ribulose 5-phosphate (R03509, EC 5.3.1.24). Catalysed by indole-3-glycerol phosphate synthase / phosphoribosylanthranilate isomerase: EC036_24450.
Step 4: 1-(2-Carboxyphenylamino)-1-deoxy-D-ribulose 5-phosphate <=> Indoleglycerol phosphate. 1-(2-Carboxyphenylamino)-1-deoxy-D-ribulose 5-phosphate <=> Indoleglycerol phosphate + CO2 + H2O (R03508, EC 4.1.1.48). Catalysed by indole-3-glycerol phosphate synthase / phosphoribosylanthranilate isomerase: EC036_24450.
Step 5: Indoleglycerol phosphate <=> L-Tryptophan. L-Serine + Indoleglycerol phosphate <=> L-Tryptophan + D-Glyceraldehyde 3-phosphate + H2O (R02722, EC 4.2.1.20). Catalysed by tryptophan synthase alpha chain: EC036_24470; tryptophan synthase beta chain: EC036_24460.

[De novo pyrimidine biosynthesis, glutamine (+ PRPP) => UMP (module M00051, complete in this genome)]
Step 1: L-Glutamine <=> Carbamoyl phosphate. 2 ATP + L-Glutamine + HCO3- + H2O <=> 2 ADP + Orthophosphate + L-Glutamate + Carbamoyl phosphate (R00575, EC 6.3.5.5). Catalysed by carbamoyl-phosphate synthase large subunit: EC036_06700; carbamoyl-phosphate synthase small subunit: EC036_06690.
Step 2: Carbamoyl phosphate <=> N-Carbamoyl-L-aspartate. Carbamoyl phosphate + L-Aspartate <=> Orthophosphate + N-Carbamoyl-L-aspartate (R01397, EC 2.1.3.2). Catalysed by aspartate carbamoyltransferase catalytic subunit: EC036_04900; aspartate carbamoyltransferase regulatory subunit: EC036_04890.
Step 3: N-Carbamoyl-L-aspartate <=> (S)-Dihydroorotate. (S)-Dihydroorotate + H2O <=> N-Carbamoyl-L-aspartate (R01993, EC 3.5.2.3). Catalysed by dihydroorotase: EC036_04750, EC036_16190.
Step 4: (S)-Dihydroorotate <=> Orotate. (S)-Dihydroorotate + Quinone <=> Orotate + Hydroquinone (R01868, EC 1.3.5.2). Catalysed by dihydroorotate dehydrogenase: EC036_14980.
Step 5: Orotate + 5-Phospho-alpha-D-ribose 1-diphosphate <=> Orotidine 5'-phosphate. Orotidine 5'-phosphate + Diphosphate <=> Orotate + 5-Phospho-alpha-D-ribose 1-diphosphate (R01870, EC 2.4.2.10). Catalysed by orotate phosphoribosyltransferase: EC036_01180.
Step 6: Orotidine 5'-phosphate <=> UMP. Orotidine 5'-phosphate <=> UMP + CO2 (R00965, EC 4.1.1.23). Catalysed by orotidine-5'-phosphate decarboxylase: EC036_24250.

[Glyoxylate cycle (module M00012, complete in this genome)]
Step 1: Acetyl-CoA + Oxaloacetate <=> Citrate. Reaction R00351 (EC036_12500), as in step 1 of module M00009.
Step 2: Citrate <=> cis-Aconitate. Reaction R01325 (EC036_07500, EC036_24300), as in step 2 of module M00009.
Step 3: cis-Aconitate <=> Isocitrate. Reaction R01900 (EC036_07500, EC036_24300), as in step 2 of module M00009.
Step 4: Isocitrate <=> Glyoxylate. Isocitrate <=> Succinate + Glyoxylate (R00479, EC 4.1.3.1). Catalysed by isocitrate/methylisocitrate lyase: EC036_02560.
Step 5: Acetyl-CoA + Glyoxylate <=> (S)-Malate. (S)-Malate + CoA <=> Acetyl-CoA + H2O + Glyoxylate (R00472, EC 2.3.3.9). Catalysed by malate synthase: EC036_02550.
Step 6: (S)-Malate <=> Oxaloacetate. Reaction R00342 (EC036_39950), as in step 10 of module M00009.

[Und-P-alpha-L-Ara4N biosynthesis, UDP-Glc => UDP-L-Ara4FN => Und-P-alpha-L-Ara4N (module M00761, complete in this genome)]
Step 1: UDP-glucose <=> UDP-glucuronate. UDP-glucose + H2O + 2 NAD+ <=> UDP-glucuronate + 2 NADH + 2 H+ (R00286, EC 1.1.1.22). Catalysed by UDPglucose 6-dehydrogenase: EC036_29180.
Step 2: UDP-glucuronate <=> UDP-L-Ara4O. UDP-glucuronate + NAD+ <=> UDP-L-Ara4O + CO2 + NADH + H+ (R07658, EC 1.1.1.305). Catalysed by UDP-4-amino-4-deoxy-L-arabinose formyltransferase / UDP-glucuronic acid dehydrogenase (UDP-4-keto-hexauronic acid decarboxylating): EC036_42110.
Step 3: UDP-L-Ara4O <=> UDP-L-Ara4N. UDP-L-Ara4O + L-Glutamate <=> UDP-L-Ara4N + 2-Oxoglutarate (R07659, EC 2.6.1.87). Catalysed by UDP-4-amino-4-deoxy-L-arabinose-oxoglutarate aminotransferase: EC036_42130.
Step 4: UDP-L-Ara4N <=> UDP-L-Ara4FN. 10-Formyltetrahydrofolate + UDP-L-Ara4N <=> Tetrahydrofolate + UDP-L-Ara4FN (R07660, EC 2.1.2.13). Catalysed by UDP-4-amino-4-deoxy-L-arabinose formyltransferase / UDP-glucuronic acid dehydrogenase (UDP-4-keto-hexauronic acid decarboxylating): EC036_42110.
Step 5: UDP-L-Ara4FN <=> Undecaprenyl phosphate alpha-L-Ara4FN. UDP-L-Ara4FN + di-trans,poly-cis-Undecaprenyl phosphate <=> Undecaprenyl phosphate alpha-L-Ara4FN + UDP (R07661, EC 2.4.2.53). Catalysed by undecaprenyl-phosphate 4-deoxy-4-formamido-L-arabinose transferase: EC036_42120.
Step 6: Undecaprenyl phosphate alpha-L-Ara4FN <=> Undecaprenyl phosphate alpha-L-Ara4N. Undecaprenyl phosphate alpha-L-Ara4FN + H2O <=> Undecaprenyl phosphate alpha-L-Ara4N + Formate (R07662, EC 3.5.1.-). Catalysed by undecaprenyl phosphate-alpha-L-ara4FN deformylase: EC036_42100.

[Trehalose biosynthesis, D-glucose-1P => trehalose (module M00565, complete in this genome)]
Step 1: D-Glucose 1-phosphate <=> ADP-glucose. ATP + D-Glucose 1-phosphate <=> Diphosphate + ADP-glucose (R00948, EC 2.7.7.27). Catalysed by glucose-1-phosphate adenylyltransferase: EC036_41570.
Step 2: ADP-glucose <=> Amylose. ADP-glucose + Amylose <=> ADP + Amylose (R02421, EC 2.4.1.21). Catalysed by starch synthase: EC036_41560.
Step 3: Amylose <=> Starch (R02110, EC 2.4.1.18). Catalysed by 1,4-alpha-glucan branching enzyme: EC036_41590.
Step 4: Starch <=> Maltodextrin. Starch + n H2O <=> (n+1) Maltodextrin (R11261, EC 3.2.1.68). Catalysed by isoamylase: EC036_21930.
Step 5: Maltodextrin <=> 1-alpha-D-[(1->4)-alpha-D-Glucosyl](n-1)-alpha-D-glucopyranoside (R01824, EC 5.4.99.15). Catalysed by (1->4)-alpha-D-glucan 1-alpha-D-glucosylmutase: EC036_21940.
Step 6: 1-alpha-D-[(1->4)-alpha-D-Glucosyl](n-1)-alpha-D-glucopyranoside <=> alpha,alpha-Trehalose. 1-alpha-D-[(1->4)-alpha-D-Glucosyl](n-1)-alpha-D-glucopyranoside + H2O <=> alpha,alpha-Trehalose + Maltodextrin (R11256, EC 3.2.1.141). Catalysed by maltooligosyltrehalose trehalohydrolase: EC036_21950.

[Pyrimidine deoxyribonucleotide biosynthesis, UDP => dTTP (module M00938, complete in this genome)]
Step 1: UDP <=> dUDP. Reaction R02018 (EC036_30820, EC036_34380, EC036_30830, EC036_34390), as in step 7 of module M00053.
Step 2: dUDP <=> dUTP. Reaction R02331 (EC036_32860), as in step 8 of module M00053.
Step 3: dUTP <=> dUMP. dUTP + H2O <=> dUMP + Diphosphate (R02100, EC 3.6.1.23). Catalysed by dUTP diphosphatase: EC036_01200.
Step 4: dUMP <=> dTMP. dUMP + 5,10-Methylenetetrahydrofolate <=> Dihydrofolate + dTMP (R02101, EC 2.1.1.45). Catalysed by thymidylate synthase: EC036_35700.
Step 5: dTMP <=> dTDP. ATP + dTMP <=> ADP + dTDP (R02094, EC 2.7.4.9). Catalysed by dTMP kinase: EC036_16560.
Step 6: dTDP <=> dTTP. ATP + dTDP <=> ADP + dTTP (R02093, EC 2.7.4.6). Catalysed by nucleoside-diphosphate kinase: EC036_32860.

[Ornithine biosynthesis, glutamate => ornithine (module M00028, complete in this genome)]
Step 1: L-Glutamate <=> N-Acetyl-L-glutamate. Acetyl-CoA + L-Glutamate <=> CoA + N-Acetyl-L-glutamate (R00259, EC 2.3.1.1). Catalysed by amino-acid N-acetyltransferase: EC036_35620.
Step 2: N-Acetyl-L-glutamate <=> N-Acetyl-L-glutamate 5-phosphate. ATP + N-Acetyl-L-glutamate <=> ADP + N-Acetyl-L-glutamate 5-phosphate (R02649, EC 2.7.2.8). Catalysed by acetylglutamate kinase: EC036_43320.
Step 3: N-Acetyl-L-glutamate 5-phosphate <=> N-Acetyl-L-glutamate 5-semialdehyde. N-Acetyl-L-glutamate 5-semialdehyde + Orthophosphate + NADP+ <=> N-Acetyl-L-glutamate 5-phosphate + NADPH + H+ (R03443, EC 1.2.1.38). Catalysed by N-acetyl-gamma-glutamyl-phosphate reductase: EC036_43330.
Step 4: N-Acetyl-L-glutamate 5-semialdehyde <=> N-Acetylornithine. N-Acetylornithine + 2-Oxoglutarate <=> N-Acetyl-L-glutamate 5-semialdehyde + L-Glutamate (R02283, EC 2.6.1.11). Catalysed by acetylornithine/N-succinyldiaminopimelate aminotransferase: EC036_41060.
Step 5: N-Acetylornithine <=> L-Ornithine. N-Acetylornithine + H2O <=> Acetate + L-Ornithine (R00669, EC 3.5.1.16). Catalysed by acetylornithine deacetylase: EC036_43340.

[Guanine ribonucleotide biosynthesis, IMP => GDP,GTP (module M00050, complete in this genome)]
Step 1: IMP <=> Xanthosine 5'-phosphate. IMP + NAD+ + H2O <=> Xanthosine 5'-phosphate + NADH + H+ (R01130, EC 1.1.1.205). Catalysed by IMP dehydrogenase: EC036_32710.
Step 2: Xanthosine 5'-phosphate <=> GMP. ATP + Xanthosine 5'-phosphate + Ammonia <=> AMP + Diphosphate + GMP (R01230, EC 6.3.5.2). Catalysed by GMP synthase (glutamine-hydrolysing): EC036_32700. Alternatively: ATP + Xanthosine 5'-phosphate + L-Glutamine + H2O <=> AMP + Diphosphate + GMP + L-Glutamate (R01231, EC 6.3.5.2). Catalysed by GMP synthase (glutamine-hydrolysing): EC036_32700.
Step 3: GMP <=> GDP. ATP + GMP <=> ADP + GDP (R00332, EC 2.7.4.8). Catalysed by guanylate kinase: EC036_01130.
Step 4: GDP <=> GTP. ATP + GDP <=> ADP + GTP (R00330, EC 2.7.4.6). Catalysed by nucleoside-diphosphate kinase: EC036_32860.

[Pyrimidine ribonucleotide biosynthesis, UMP => UDP/UTP,CDP/CTP (module M00052, complete in this genome)]
Step 1: UMP <=> UDP. ATP + UMP <=> ADP + UDP (R00158, EC 2.7.4.22). Catalysed by uridylate kinase: EC036_08000.
Step 2: UDP <=> UTP. ATP + UDP <=> ADP + UTP (R00156, EC 2.7.4.6). Catalysed by nucleoside-diphosphate kinase: EC036_32860.
Step 3: UTP <=> CTP. ATP + UTP + Ammonia <=> ADP + Orthophosphate + CTP (R00571, EC 6.3.4.2). Catalysed by CTP synthase: EC036_35350. Alternatively: ATP + UTP + L-Glutamine + H2O <=> ADP + Orthophosphate + CTP + L-Glutamate (R00573, EC 6.3.4.2). Catalysed by CTP synthase: EC036_35350.
Step 4: CTP <=> CDP. ATP + CDP <=> ADP + CTP (R00570, EC 2.7.4.6). Catalysed by nucleoside-diphosphate kinase: EC036_32860.

[GABA biosynthesis, prokaryotes, putrescine => GABA (module M00136, complete in this genome)]
Step 1: Putrescine <=> gamma-L-Glutamylputrescine. ATP + L-Glutamate + Putrescine <=> ADP + Orthophosphate + gamma-L-Glutamylputrescine (R07414, EC 6.3.1.11). Catalysed by gamma-glutamylputrescine synthase: EC036_19410.
Step 2: gamma-L-Glutamylputrescine <=> gamma-Glutamyl-gamma-aminobutyraldehyde. gamma-L-Glutamylputrescine + H2O + Oxygen <=> gamma-Glutamyl-gamma-aminobutyraldehyde + Ammonia + Hydrogen peroxide (R07415, EC 1.4.3.-). Catalysed by gamma-glutamylputrescine oxidase: EC036_19370.
Step 3: gamma-Glutamyl-gamma-aminobutyraldehyde <=> 4-(L-gamma-Glutamylamino)butanoate. gamma-Glutamyl-gamma-aminobutyraldehyde + NAD+ + H2O <=> 4-(L-gamma-Glutamylamino)butanoate + NADH + H+ (R07417, EC 1.2.1.99). Catalysed by 4-(gamma-glutamylamino)butanal dehydrogenase: EC036_19380. Alternatively: gamma-Glutamyl-gamma-aminobutyraldehyde + NADP+ + H2O <=> 4-(L-gamma-Glutamylamino)butanoate + NADPH + H+ (R07418, EC 1.2.1.99). Catalysed by 4-(gamma-glutamylamino)butanal dehydrogenase: EC036_19380.
Step 4: 4-(L-gamma-Glutamylamino)butanoate <=> 4-Aminobutanoate. 4-(L-gamma-Glutamylamino)butanoate + H2O <=> 4-Aminobutanoate + L-Glutamate (R07419, EC 3.5.1.94). Catalysed by gamma-glutamyl-gamma-aminobutyrate hydrolase: EC036_19400.

[Glucuronate degradation, glucuronate => pyruvate + glyceraldehyde-3P (module M00061, complete in this genome)]
Step 1: D-Glucuronate <=> D-Fructuronate (R01482, EC 5.3.1.12). Catalysed by glucuronate isomerase: EC036_19840, EC036_38710.
Step 2: D-Fructuronate <=> D-Mannonate. D-Mannonate + NAD+ <=> D-Fructuronate + NADH + H+ (R02454, EC 1.1.1.57). Catalysed by fructuronate reductase: EC036_19860.
Step 3: D-Mannonate <=> 2-Dehydro-3-deoxy-D-gluconate. D-Mannonate <=> 2-Dehydro-3-deoxy-D-gluconate + H2O (R05606, EC 4.2.1.8). Catalysed by mannonate dehydratase: EC036_30450; mannonate dehydratase: EC036_19810.
Step 4: 2-Dehydro-3-deoxy-D-gluconate <=> 2-Dehydro-3-deoxy-6-phospho-D-gluconate. ATP + 2-Dehydro-3-deoxy-D-gluconate <=> ADP + 2-Dehydro-3-deoxy-6-phospho-D-gluconate (R01541, EC 2.7.1.45). Catalysed by 2-dehydro-3-deoxygluconokinase: EC036_02090, EC036_42380.
Step 5: 2-Dehydro-3-deoxy-6-phospho-D-gluconate <=> Pyruvate + D-Glyceraldehyde 3-phosphate. 2-Dehydro-3-deoxy-6-phospho-D-gluconate <=> D-Glyceraldehyde 3-phosphate + Pyruvate (R05605, EC 4.1.2.14). Catalysed by 2-dehydro-3-deoxyphosphogluconate aldolase / (4S)-4-hydroxy-2-oxoglutarate aldolase: EC036_26880.

[ADP-LDmanHep biosynthesis, sedoheptulose-7P => ADP-LDmanHep (module M00064, complete in this genome)]
Step 1: Sedoheptulose 7-phosphate <=> D-glycero-beta-D-manno-Heptose 7-phosphate (R05645, EC 5.3.1.28). Catalysed by D-sedoheptulose 7-phosphate isomerase: EC036_08540.
Step 2: D-glycero-beta-D-manno-Heptose 7-phosphate <=> D-glycero-beta-D-manno-Heptose 1,7-bisphosphate. ATP + D-glycero-beta-D-manno-Heptose 7-phosphate <=> ADP + D-glycero-beta-D-manno-Heptose 1,7-bisphosphate (R05646, EC 2.7.1.167). Catalysed by D-beta-D-heptose 7-phosphate kinase / D-beta-D-heptose 1-phosphate adenosyltransferase: EC036_37740.
Step 3: D-glycero-beta-D-manno-Heptose 1,7-bisphosphate <=> D-glycero-beta-D-manno-Heptose 1-phosphate. D-glycero-beta-D-manno-Heptose 1,7-bisphosphate + H2O <=> D-glycero-beta-D-manno-Heptose 1-phosphate + Orthophosphate (R05647, EC 3.1.3.82). Catalysed by D-glycero-D-manno-heptose 1,7-bisphosphate phosphatase: EC036_08300.
Step 4: D-glycero-beta-D-manno-Heptose 1-phosphate <=> ADP-D-glycero-beta-D-manno-heptose. ATP + D-glycero-beta-D-manno-Heptose 1-phosphate <=> Diphosphate + ADP-D-glycero-beta-D-manno-heptose (R05644, EC 2.7.7.70). Catalysed by D-beta-D-heptose 7-phosphate kinase / D-beta-D-heptose 1-phosphate adenosyltransferase: EC036_37740.
Step 5: ADP-D-glycero-beta-D-manno-heptose <=> ADP-L-glycero-beta-D-manno-heptose (R05176, EC 5.1.3.20). Catalysed by ADP-L-glycero-D-manno-heptose 6-epimerase: EC036_01390.

[Pantothenate biosynthesis, valine/L-aspartate => pantothenate (module M00119, complete in this genome)]
Step 1: L-Valine <=> 3-Methyl-2-oxobutanoic acid. Reaction R01214 (EC036_43180), as in step 5 of module M00019.
Step 2: 3-Methyl-2-oxobutanoic acid <=> 2-Dehydropantoate. 5,10-Methylenetetrahydrofolate + 3-Methyl-2-oxobutanoic acid + H2O <=> Tetrahydrofolate + 2-Dehydropantoate (R01226, EC 2.1.2.11). Catalysed by 3-methyl-2-oxobutanoate hydroxymethyltransferase: EC036_07720.
Step 3: 2-Dehydropantoate <=> (R)-Pantoate. (R)-Pantoate + NADP+ <=> 2-Dehydropantoate + NADPH + H+ (R02472, EC 1.1.1.169). Catalysed by 2-dehydropantoate 2-reductase: EC036_09890, EC036_11210.
Step 4: New starting compound: L-Aspartate <=> beta-Alanine. L-Aspartate <=> beta-Alanine + CO2 (R00489, EC 4.1.1.11). Catalysed by aspartate 1-decarboxylase: EC036_07700.
Step 5: (R)-Pantoate + beta-Alanine <=> Pantothenate. ATP + (R)-Pantoate + beta-Alanine <=> AMP + Diphosphate + Pantothenate (R02473, EC 6.3.2.1). Catalysed by pantoate--beta-alanine ligase: EC036_07710.

[Coenzyme A biosynthesis, pantothenate => CoA (module M00120, complete in this genome)]
Step 1: Pantothenate <=> D-4'-Phosphopantothenate. ATP + Pantothenate <=> ADP + D-4'-Phosphopantothenate (R03018, EC 2.7.1.33). Catalysed by type I pantothenate kinase: EC036_02250.
Step 2: D-4'-Phosphopantothenate <=> (R)-4'-Phosphopantothenoyl-L-cysteine. CTP + D-4'-Phosphopantothenate + L-Cysteine <=> CMP + Diphosphate + (R)-4'-Phosphopantothenoyl-L-cysteine (R04231, EC 6.3.2.5). Catalysed by phosphopantothenoylcysteine decarboxylase / phosphopantothenate---cysteine ligase: EC036_01210.
Step 3: (R)-4'-Phosphopantothenoyl-L-cysteine <=> Pantetheine 4'-phosphate. (R)-4'-Phosphopantothenoyl-L-cysteine <=> Pantetheine 4'-phosphate + CO2 (R03269, EC 4.1.1.36). Catalysed by phosphopantothenoylcysteine decarboxylase / phosphopantothenate---cysteine ligase: EC036_01210.
Step 4: Pantetheine 4'-phosphate <=> Dephospho-CoA. ATP + Pantetheine 4'-phosphate <=> Diphosphate + Dephospho-CoA (R03035, EC 2.7.7.3). Catalysed by pantetheine-phosphate adenylyltransferase: EC036_01260.
Step 5: Dephospho-CoA <=> CoA. ATP + Dephospho-CoA <=> ADP + CoA (R00130, EC 2.7.1.24). Catalysed by dephospho-CoA kinase: EC036_07310.

[Biotin biosynthesis, pimeloyl-ACP/CoA => biotin (module M00123, complete in this genome)]
Step 1: Pimeloyl-[acyl-carrier protein] <=> 8-Amino-7-oxononanoate. Pimeloyl-[acyl-carrier protein] + L-Alanine <=> 8-Amino-7-oxononanoate + Acyl-carrier protein + CO2 (R10124, EC 2.3.1.47). Catalysed by 8-amino-7-oxononanoate synthase: EC036_13000.
Step 2: New starting compound: Pimeloyl-CoA <=> 8-Amino-7-oxononanoate. Pimeloyl-CoA + L-Alanine <=> 8-Amino-7-oxononanoate + CoA + CO2 (R03210, EC 2.3.1.47). Catalysed by 8-amino-7-oxononanoate synthase: EC036_13000.
Step 3: 8-Amino-7-oxononanoate <=> 7,8-Diaminononanoate. S-Adenosyl-L-methionine + 8-Amino-7-oxononanoate <=> S-Adenosyl-4-methylthio-2-oxobutanoate + 7,8-Diaminononanoate (R03231, EC 2.6.1.62). Catalysed by adenosylmethionine---8-amino-7-oxononanoate aminotransferase: EC036_12980.
Step 4: 7,8-Diaminononanoate <=> Dethiobiotin. ATP + 7,8-Diaminononanoate + CO2 <=> ADP + Orthophosphate + Dethiobiotin (R03182, EC 6.3.3.3). Catalysed by dethiobiotin synthetase: EC036_13020.
Step 5: Dethiobiotin <=> Biotin. Dethiobiotin + Sulfur donor + 2 S-Adenosyl-L-methionine + 2 e- + 2 H+ <=> Biotin + 2 L-Methionine + 2 5'-Deoxyadenosine (R01078, EC 2.8.1.6). Catalysed by biotin synthase: EC036_12990.

[Homoprotocatechuate degradation, homoprotocatechuate => 2-oxohept-3-enedioate (module M00533, complete in this genome)]
Step 1: 3,4-Dihydroxyphenylacetate <=> 2-Hydroxy-5-carboxymethylmuconate semialdehyde. 3,4-Dihydroxyphenylacetate + Oxygen <=> 2-Hydroxy-5-carboxymethylmuconate semialdehyde (R03303, EC 1.13.11.15). Catalysed by 3,4-dihydroxyphenylacetate 2,3-dioxygenase: EC036_05930.
Step 2: 2-Hydroxy-5-carboxymethylmuconate semialdehyde <=> 5-Carboxymethyl-2-hydroxymuconate. 2-Hydroxy-5-carboxymethylmuconate semialdehyde + NAD+ + H2O <=> 5-Carboxymethyl-2-hydroxymuconate + NADH + H+ (R04418, EC 1.2.1.60). Catalysed by 5-carboxymethyl-2-hydroxymuconic-semialdehyde dehydrogenase: EC036_05940.
Step 3: 5-Carboxymethyl-2-hydroxymuconate <=> 5-Carboxy-2-oxohept-3-enedioate (R04379, EC 5.3.3.10). Catalysed by 5-carboxymethyl-2-hydroxymuconate isomerase: EC036_05920.
Step 4: 5-Carboxy-2-oxohept-3-enedioate <=> 2-Hydroxyhepta-2,4-dienedioate. 5-Carboxy-2-oxohept-3-enedioate <=> 2-Hydroxyhepta-2,4-dienedioate + CO2 (R04380, EC 4.1.1.68). Catalysed by 5-oxopent-3-ene-1,2,5-tricarboxylate decarboxylase / 2-hydroxyhepta-2,4-diene-1,7-dioate isomerase: EC036_05950.
Step 5: 2-Hydroxyhepta-2,4-dienedioate <=> 2-Oxohept-3-enedioate. 2-Oxohept-3-enedioate <=> 2-Hydroxyhepta-2,4-dienedioate (R04134, EC 5.3.3.-). Catalysed by 5-oxopent-3-ene-1,2,5-tricarboxylate decarboxylase / 2-hydroxyhepta-2,4-diene-1,7-dioate isomerase: EC036_05950.

[Ascorbate degradation, ascorbate => D-xylulose-5P (module M00550, complete in this genome)]
Step 1: Ascorbate <=> L-Ascorbate 6-phosphate. Protein N(pi)-phospho-L-histidine + Ascorbate <=> Protein histidine + L-Ascorbate 6-phosphate (R07671, EC 2.7.1.194). Catalysed by ascorbate PTS system EIIA or EIIAB component: EC036_04140, EC036_31330; ascorbate PTS system EIIB component: EC036_04130, EC036_31320; ascorbate PTS system EIIC component: EC036_04120, EC036_31310.
Step 2: L-Ascorbate 6-phosphate <=> 3-Dehydro-L-gulonate 6-phosphate. L-Ascorbate 6-phosphate + H2O <=> 3-Dehydro-L-gulonate 6-phosphate (R07677, EC 3.1.1.-). Catalysed by L-ascorbate 6-phosphate lactonase: EC036_04110.
Step 3: 3-Dehydro-L-gulonate 6-phosphate <=> L-Xylulose 5-phosphate. 3-Dehydro-L-gulonate 6-phosphate + H+ <=> L-Xylulose 5-phosphate + CO2 (R07125, EC 4.1.1.85). Catalysed by 3-dehydro-L-gulonate-6-phosphate decarboxylase: EC036_01790, EC036_04150.
Step 4: L-Xylulose 5-phosphate <=> L-Ribulose 5-phosphate. L-Ribulose 5-phosphate <=> L-Xylulose 5-phosphate (R03244, EC 5.1.3.22). Catalysed by L-ribulose-5-phosphate 3-epimerase: EC036_01780, EC036_04160.
Step 5: L-Ribulose 5-phosphate <=> D-Xylulose 5-phosphate (R05850, EC 5.1.3.4). Catalysed by L-ribulose-5-phosphate 4-epimerase: EC036_01770, EC036_04170, EC036_06870.

[Galactonate degradation, De Ley-Doudoroff pathway, galactonate => glycerate-3P (module M00552, complete in this genome)]
Step 1: D-Galactonate <=> 2-Dehydro-3-deoxy-D-galactonate. D-Galactonate <=> 2-Dehydro-3-deoxy-D-galactonate + H2O (R03033, EC 4.2.1.6). Catalysed by galactonate dehydratase: EC036_00110.
Step 2: 2-Dehydro-3-deoxy-D-galactonate <=> 2-Dehydro-3-deoxy-6-phospho-D-galactonate. ATP + 2-Dehydro-3-deoxy-D-galactonate <=> ADP + 2-Dehydro-3-deoxy-6-phospho-D-galactonate (R03387, EC 2.7.1.58). Catalysed by 2-dehydro-3-deoxygalactonokinase: EC036_00090.
Step 3: 2-Dehydro-3-deoxy-6-phospho-D-galactonate <=> D-Glyceraldehyde 3-phosphate. 2-Dehydro-3-deoxy-6-phospho-D-galactonate <=> Pyruvate + D-Glyceraldehyde 3-phosphate (R01064, EC 4.1.2.21). Catalysed by 2-dehydro-3-deoxyphosphogalactonate aldolase: EC036_00100.
Step 4: D-Glyceraldehyde 3-phosphate <=> 3-Phospho-D-glyceroyl phosphate. Reaction R01061 (EC036_17170, EC036_20720, EC036_26170), as in step 6 of module M00001.
Step 5: 3-Phospho-D-glyceroyl phosphate <=> 3-Phospho-D-glycerate. Reaction R01512 (EC036_36440), as in step 7 of module M00001.

[Galacturonate degradation, bacteria, galacturonate => pyruvate + glyceraldehyde-3P (module M00631, complete in this genome)]
Step 1: D-Galacturonate <=> D-Tagaturonate (R01983, EC 5.3.1.12). Catalysed by glucuronate isomerase: EC036_19840, EC036_38710.
Step 2: D-Tagaturonate <=> D-Altronate. D-Altronate + NAD+ <=> D-Tagaturonate + NADH + H+ (R02555, EC 1.1.1.58). Catalysed by tagaturonate reductase: EC036_21610.
Step 3: D-Altronate <=> 2-Dehydro-3-deoxy-D-gluconate. D-Altronate <=> 2-Dehydro-3-deoxy-D-gluconate + H2O (R01540, EC 4.2.1.7). Catalysed by altronate hydrolase: EC036_38700.
Step 4: 2-Dehydro-3-deoxy-D-gluconate <=> 2-Dehydro-3-deoxy-6-phospho-D-gluconate. Reaction R01541 (EC036_02090, EC036_42380), as in step 4 of module M00061.
Step 5: 2-Dehydro-3-deoxy-6-phospho-D-gluconate <=> Pyruvate + D-Glyceraldehyde 3-phosphate. Reaction R05605 (EC036_26880), as in step 5 of module M00061.

[Arginine succinyltransferase pathway, arginine => glutamate (module M00879, complete in this genome)]
Step 1: L-Arginine <=> N2-Succinyl-L-arginine. Succinyl-CoA + L-Arginine <=> CoA + N2-Succinyl-L-arginine (R00832, EC 2.3.1.109). Catalysed by arginine N-succinyltransferase: EC036_17390.
Step 2: N2-Succinyl-L-arginine <=> N2-Succinyl-L-ornithine. N2-Succinyl-L-arginine + 2 H2O <=> N2-Succinyl-L-ornithine + CO2 + 2 Ammonia (R04189, EC 3.5.3.23). Catalysed by succinylarginine dihydrolase: EC036_17410.
Step 3: N2-Succinyl-L-ornithine <=> N-Succinyl-L-glutamate 5-semialdehyde. N2-Succinyl-L-ornithine + 2-Oxoglutarate <=> N-Succinyl-L-glutamate 5-semialdehyde + L-Glutamate (R04217, EC 2.6.1.81). Catalysed by succinylornithine aminotransferase: EC036_17380.
Step 4: N-Succinyl-L-glutamate 5-semialdehyde <=> N-Succinyl-L-glutamate. N-Succinyl-L-glutamate 5-semialdehyde + NAD+ + H2O <=> N-Succinyl-L-glutamate + NADH + H+ (R05049, EC 1.2.1.71). Catalysed by succinylglutamic semialdehyde dehydrogenase: EC036_17400.
Step 5: N-Succinyl-L-glutamate <=> L-Glutamate. N-Succinyl-L-glutamate + H2O <=> L-Glutamate + Succinate (R00411, EC 3.5.1.96). Catalysed by succinylglutamate desuccinylase: EC036_17420.

[Pyrimidine degradation, uracil => 3-hydroxypropanoate (module M00939, complete in this genome)]
Step 1: Uracil <=> (Z)-3-Ureidoacrylate peracid. Uracil + Reduced FMN + Oxygen <=> (Z)-3-Ureidoacrylate peracid + FMN (R09936, EC 1.14.99.46). Catalysed by pyrimidine oxygenase: EC036_15740; flavin reductase: EC036_15690.
Step 2: (Z)-3-Ureidoacrylate peracid <=> (Z)-3-Peroxyaminoacrylate. (Z)-3-Ureidoacrylate peracid + H2O <=> (Z)-3-Peroxyaminoacrylate + Carbamate (R09947, EC 3.5.1.110). Catalysed by ureidoacrylate peracid hydrolase: EC036_15730.
Step 3: (Z)-3-Peroxyaminoacrylate <=> Aminoacrylate (R09982). Catalysed by aminoacrylate peracid reductase: EC036_15720.
Step 4: Aminoacrylate <=> 3-Oxopropanoate. Aminoacrylate + H2O <=> 3-Oxopropanoate + Ammonia (R09983, EC 3.5.1.-). Catalysed by aminoacrylate hydrolase: EC036_15710.
Step 5: 3-Oxopropanoate <=> 3-Hydroxypropanoate. 3-Hydroxypropanoate + NADP+ <=> 3-Oxopropanoate + NADPH + H+ (R09289, EC 1.1.1.-). Catalysed by 3-hydroxypropanoate dehydrogenase: EC036_15700; 3-hydroxy acid dehydrogenase / malonic semialdehyde reductase: EC036_19900.

[Adenine ribonucleotide biosynthesis, IMP => ADP,ATP (module M00049, complete in this genome)]
Step 1: IMP <=> N6-(1,2-Dicarboxyethyl)-AMP. GTP + IMP + L-Aspartate <=> GDP + Orthophosphate + N6-(1,2-Dicarboxyethyl)-AMP (R01135, EC 6.3.4.4). Catalysed by adenylosuccinate synthase: EC036_04000.
Step 2: N6-(1,2-Dicarboxyethyl)-AMP <=> AMP. N6-(1,2-Dicarboxyethyl)-AMP <=> Fumarate + AMP (R01083, EC 4.3.2.2). Catalysed by adenylosuccinate lyase: EC036_16890.
Step 3: AMP <=> ADP. ATP + AMP <=> 2 ADP (R00127, EC 2.7.4.3). Catalysed by adenylate kinase: EC036_10500.
Step 4: ADP <=> ATP. ATP + NDP <=> ADP + Nucleoside triphosphate (R00331, EC 2.7.4.6). Catalysed by nucleoside-diphosphate kinase: EC036_32860.

[Polyamine biosynthesis, arginine => agmatine => putrescine => spermidine (module M00133, complete in this genome)]
Step 1: L-Arginine <=> Agmatine. L-Arginine <=> Agmatine + CO2 (R00566, EC 4.1.1.19). Catalysed by arginine decarboxylase: EC036_36650.
Step 2: Agmatine <=> Putrescine. Agmatine + H2O <=> Putrescine + Urea (R01157, EC 3.5.3.11). Catalysed by agmatinase: EC036_36640.
Step 3: New starting compound: S-Adenosyl-L-methionine <=> S-Adenosylmethioninamine. Reaction R00178 (EC036_07520), as in step 2 of module M00034.
